Vitamin B12 metabolism in Serratia sp FGI94
Subsystem of AGORA2 Serratia sp FGI94, a genome-scale metabolic model of Serratia sp FGI94, version 2.01. It holds 11 reactions and 5 genes.

reaction | equation | compartment | EC | gene rule | PMID
CBIAT: Cobinamide adenyltransferase | ATP + Cobinamide + H+ <=> Adenosyl cobinamide + triphosphate(5-) | cytosol | 2.5.1.17 | Serratia_sp_FGI94__.RAST.CDS.2401 | -
ADOCBIK2: Adenosyl cobinamide kinase (GTP) | Adenosyl cobinamide + GTP => Adenosyl cobinamide phosphate + GDP + H+ | cytosol | 2.7.1.156 | - | -
ACBIPGT: Adenosyl cobinamide phosphate guanyltransferase | Adenosyl cobinamide phosphate + GTP + H+ => Adenosine-GDP-cobinamide + Diphosphate | cytosol | 2.7.1.156 | - | -
ADOCBLS: Adenosylcobalamin 5-phosphate synthase | Adenosine-GDP-cobinamide + N1-(alpha-D-ribosyl)-5,6-dimethylbenzimidazole => Adenosylcobalamin + GMP + H+ | cytosol | 3.1.3.73 | - | -
CPPPGO2: Oxygen Independent coproporphyrinogen-III oxidase | 2 S-Adenosyl-L-methionine + Coproporphyrinogen III => 2 CO2 + 2 5-Deoxyadenosine + 2 L-methionine + Protoporphyrinogen IX | cytosol | 1.3.99.22 | Serratia_sp_FGI94__.RAST.CDS.4567 | -
PPPGO3: protoporphyrinogen oxidase (anaerobic) | 3 Fumarate + Protoporphyrinogen IX => Protoporphyrin + 3 Succinate | cytosol | 1.3.3.4 | Serratia_sp_FGI94__.RAST.CDS.225 | -
CYRDAAT: cob(I)yrinic acid a,c-diamide adenosyltransferase | ATP + Cob(I)yrinate a,c diamide + H+ => Adenosyl cobyrinate diamide + triphosphate(5-) | cytosol | 2.5.1.17 | Serratia_sp_FGI94__.RAST.CDS.2401 | -
RZ5PP: alpha-ribazole 5-phosphate phosphatase | N1-(5-Phospho-alpha-D-ribosyl)-5,6-dimethylbenzimidazole + H2O => phosphate + N1-(alpha-D-ribosyl)-5,6-dimethylbenzimidazole | cytosol | 3.1.3.- | - | -
SHCHF: sirohydrochlorin ferrochelatase | Fe2+ + sirohydrochlorin => 3 H+ + Siroheme | cytosol | 2.1.1.107, 1.3.1.76, 4.99.1.4 | Serratia_sp_FGI94__.RAST.CDS.754 or Serratia_sp_FGI94__.RAST.CDS.4336 | -
UPP3MT3: S adenosyl L methionine uroporphyrinogen III C methyltransferase | S-Adenosyl-L-methionine + Uroporphyrinogen III <=> S-Adenosyl-L-homocysteine + H+ + Precorrin 1 | cytosol | - | Serratia_sp_FGI94__.RAST.CDS.4336 or Serratia_sp_FGI94__.RAST.CDS.754 | -
P1CM: S adenosyl L methionine precorrin 1 C methyltransferase | S-Adenosyl-L-methionine + Precorrin 1 <=> S-Adenosyl-L-homocysteine + dihydrosirohydrochlorin | cytosol | - | Serratia_sp_FGI94__.RAST.CDS.754 or Serratia_sp_FGI94__.RAST.CDS.4336 | -